Phosphatidate phosphatase LPIN1 (gene LPIN1, UniProt Q14693, HMDBP11805, locus 2p25.1); also called Lipin-1 (part 86 of 86)

Organism: Homo sapiens

Pathways
De Novo Triacylglycerol Biosynthesis TG(i-24:0/i-17:0/i-22:0) (SMP43146); De Novo Triacylglycerol Biosynthesis TG(i-24:0/i-18:0/10:0) (SMP43147); De Novo Triacylglycerol Biosynthesis TG(i-24:0/i-18:0/12:0) (SMP43148); De Novo Triacylglycerol Biosynthesis TG(i-24:0/i-18:0/13:0) (SMP43149); De Novo Triacylglycerol Biosynthesis TG(i-24:0/i-18:0/14:0) (SMP43150); De Novo Triacylglycerol Biosynthesis TG(i-24:0/i-18:0/15:0) (SMP43151); De Novo Triacylglycerol Biosynthesis TG(i-24:0/i-18:0/16:0) (SMP43152); De Novo Triacylglycerol Biosynthesis TG(i-24:0/i-18:0/17:0) (SMP43153); De Novo Triacylglycerol Biosynthesis TG(i-24:0/i-18:0/18:0) (SMP43154); De Novo Triacylglycerol Biosynthesis TG(i-24:0/i-18:0/19:0) (SMP43155); De Novo Triacylglycerol Biosynthesis TG(i-24:0/i-18:0/20:0) (SMP43156); De Novo Triacylglycerol Biosynthesis TG(i-24:0/i-18:0/21:0) (SMP43157); De Novo Triacylglycerol Biosynthesis TG(i-24:0/i-18:0/22:0) (SMP43158); De Novo Triacylglycerol Biosynthesis TG(i-24:0/i-18:0/8:0) (SMP43159); De Novo Triacylglycerol Biosynthesis TG(i-24:0/i-18:0/a-13:0) (SMP43160); De Novo Triacylglycerol Biosynthesis TG(i-24:0/i-18:0/a-15:0) (SMP43161); De Novo Triacylglycerol Biosynthesis TG(i-24:0/i-18:0/a-17:0) (SMP43162); De Novo Triacylglycerol Biosynthesis TG(i-24:0/i-18:0/a-21:0) (SMP43163); De Novo Triacylglycerol Biosynthesis TG(i-24:0/i-18:0/a-25:0) (SMP43164); De Novo Triacylglycerol Biosynthesis TG(i-24:0/i-18:0/i-12:0) (SMP43165); De Novo Triacylglycerol Biosynthesis TG(i-24:0/i-18:0/i-13:0) (SMP43166); De Novo Triacylglycerol Biosynthesis TG(i-24:0/i-18:0/i-14:0) (SMP43167); De Novo Triacylglycerol Biosynthesis TG(i-24:0/i-18:0/i-15:0) (SMP43168); De Novo Triacylglycerol Biosynthesis TG(i-24:0/i-18:0/i-16:0) (SMP43169); De Novo Triacylglycerol Biosynthesis TG(i-24:0/i-18:0/i-17:0) (SMP43170); De Novo Triacylglycerol Biosynthesis TG(i-24:0/i-18:0/i-18:0) (SMP43171); De Novo Triacylglycerol Biosynthesis TG(i-24:0/i-18:0/i-19:0) (SMP43172); De Novo Triacylglycerol Biosynthesis TG(i-24:0/i-18:0/i-20:0) (SMP43173); De Novo Triacylglycerol Biosynthesis TG(i-24:0/i-18:0/i-21:0) (SMP43174); De Novo Triacylglycerol Biosynthesis TG(i-24:0/i-18:0/i-22:0) (SMP43175); De Novo Triacylglycerol Biosynthesis TG(i-24:0/i-19:0/10:0) (SMP43176); De Novo Triacylglycerol Biosynthesis TG(i-24:0/i-19:0/12:0) (SMP43177); De Novo Triacylglycerol Biosynthesis TG(i-24:0/i-19:0/13:0) (SMP43178); De Novo Triacylglycerol Biosynthesis TG(i-24:0/i-19:0/14:0) (SMP43179); De Novo Triacylglycerol Biosynthesis TG(i-24:0/i-19:0/15:0) (SMP43180); De Novo Triacylglycerol Biosynthesis TG(i-24:0/i-19:0/16:0) (SMP43181); De Novo Triacylglycerol Biosynthesis TG(i-24:0/i-19:0/17:0) (SMP43182); De Novo Triacylglycerol Biosynthesis TG(i-24:0/i-19:0/18:0) (SMP43183); De Novo Triacylglycerol Biosynthesis TG(i-24:0/i-19:0/19:0) (SMP43184); De Novo Triacylglycerol Biosynthesis TG(i-24:0/i-19:0/20:0) (SMP43185); De Novo Triacylglycerol Biosynthesis TG(i-24:0/i-19:0/21:0) (SMP43186); De Novo Triacylglycerol Biosynthesis TG(i-24:0/i-19:0/22:0) (SMP43187); De Novo Triacylglycerol Biosynthesis TG(i-24:0/i-19:0/8:0) (SMP43188); De Novo Triacylglycerol Biosynthesis TG(i-24:0/i-19:0/a-13:0) (SMP43189); De Novo Triacylglycerol Biosynthesis TG(i-24:0/i-19:0/a-15:0) (SMP43190); De Novo Triacylglycerol Biosynthesis TG(i-24:0/i-19:0/a-17:0) (SMP43191); De Novo Triacylglycerol Biosynthesis TG(i-24:0/i-19:0/a-21:0) (SMP43192); De Novo Triacylglycerol Biosynthesis TG(i-24:0/i-19:0/a-25:0) (SMP43193); De Novo Triacylglycerol Biosynthesis TG(i-24:0/i-19:0/i-12:0) (SMP43194); De Novo Triacylglycerol Biosynthesis TG(i-24:0/i-19:0/i-13:0) (SMP43195); De Novo Triacylglycerol Biosynthesis TG(i-24:0/i-19:0/i-14:0) (SMP43196); De Novo Triacylglycerol Biosynthesis TG(i-24:0/i-19:0/i-15:0) (SMP43197); De Novo Triacylglycerol Biosynthesis TG(i-24:0/i-19:0/i-16:0) (SMP43198); De Novo Triacylglycerol Biosynthesis TG(i-24:0/i-19:0/i-17:0) (SMP43199); De Novo Triacylglycerol Biosynthesis TG(i-24:0/i-19:0/i-18:0) (SMP43200); De Novo Triacylglycerol Biosynthesis TG(i-24:0/i-19:0/i-19:0) (SMP43201); De Novo Triacylglycerol Biosynthesis TG(i-24:0/i-19:0/i-20:0) (SMP43202); De Novo Triacylglycerol Biosynthesis TG(i-24:0/i-19:0/i-21:0) (SMP43203); De Novo Triacylglycerol Biosynthesis TG(i-24:0/i-19:0/i-22:0) (SMP43204); De Novo Triacylglycerol Biosynthesis TG(i-24:0/i-20:0/10:0) (SMP43205); De Novo Triacylglycerol Biosynthesis TG(i-24:0/i-20:0/12:0) (SMP43206); De Novo Triacylglycerol Biosynthesis TG(i-24:0/i-20:0/13:0) (SMP43207); De Novo Triacylglycerol Biosynthesis TG(i-24:0/i-20:0/14:0) (SMP43208); De Novo Triacylglycerol Biosynthesis TG(i-24:0/i-20:0/15:0) (SMP43209); De Novo Triacylglycerol Biosynthesis TG(i-24:0/i-20:0/16:0) (SMP43210); De Novo Triacylglycerol Biosynthesis TG(i-24:0/i-20:0/17:0) (SMP43211); De Novo Triacylglycerol Biosynthesis TG(i-24:0/i-20:0/18:0) (SMP43212); De Novo Triacylglycerol Biosynthesis TG(i-24:0/i-20:0/19:0) (SMP43213); De Novo Triacylglycerol Biosynthesis TG(i-24:0/i-20:0/20:0) (SMP43214); De Novo Triacylglycerol Biosynthesis TG(i-24:0/i-20:0/21:0) (SMP43215); De Novo Triacylglycerol Biosynthesis TG(i-24:0/i-20:0/22:0) (SMP43216); De Novo Triacylglycerol Biosynthesis TG(i-24:0/i-20:0/8:0) (SMP43217); De Novo Triacylglycerol Biosynthesis TG(i-24:0/i-20:0/a-13:0) (SMP43218); De Novo Triacylglycerol Biosynthesis TG(i-24:0/i-20:0/a-15:0) (SMP43219); De Novo Triacylglycerol Biosynthesis TG(i-24:0/i-20:0/a-17:0) (SMP43220); De Novo Triacylglycerol Biosynthesis TG(i-24:0/i-20:0/a-21:0) (SMP43221); De Novo Triacylglycerol Biosynthesis TG(i-24:0/i-20:0/a-25:0) (SMP43222); De Novo Triacylglycerol Biosynthesis TG(i-24:0/i-20:0/i-12:0) (SMP43223); De Novo Triacylglycerol Biosynthesis TG(i-24:0/i-20:0/i-13:0) (SMP43224); De Novo Triacylglycerol Biosynthesis TG(i-24:0/i-20:0/i-14:0) (SMP43225); De Novo Triacylglycerol Biosynthesis TG(i-24:0/i-20:0/i-15:0) (SMP43226); De Novo Triacylglycerol Biosynthesis TG(i-24:0/i-20:0/i-16:0) (SMP43227); De Novo Triacylglycerol Biosynthesis TG(i-24:0/i-20:0/i-17:0) (SMP43228); De Novo Triacylglycerol Biosynthesis TG(i-24:0/i-20:0/i-18:0) (SMP43229); De Novo Triacylglycerol Biosynthesis TG(i-24:0/i-20:0/i-19:0) (SMP43230); De Novo Triacylglycerol Biosynthesis TG(i-24:0/i-20:0/i-20:0) (SMP43231); De Novo Triacylglycerol Biosynthesis TG(i-24:0/i-20:0/i-21:0) (SMP43232); De Novo Triacylglycerol Biosynthesis TG(i-24:0/i-20:0/i-22:0) (SMP43233); De Novo Triacylglycerol Biosynthesis TG(i-24:0/i-21:0/10:0) (SMP43234); De Novo Triacylglycerol Biosynthesis TG(i-24:0/i-21:0/12:0) (SMP43235); De Novo Triacylglycerol Biosynthesis TG(i-24:0/i-21:0/13:0) (SMP43236); De Novo Triacylglycerol Biosynthesis TG(i-24:0/i-21:0/14:0) (SMP43237); De Novo Triacylglycerol Biosynthesis TG(i-24:0/i-21:0/15:0) (SMP43238); De Novo Triacylglycerol Biosynthesis TG(i-24:0/i-21:0/16:0) (SMP43239); De Novo Triacylglycerol Biosynthesis TG(i-24:0/i-21:0/17:0) (SMP43240); De Novo Triacylglycerol Biosynthesis TG(i-24:0/i-21:0/18:0) (SMP43241); De Novo Triacylglycerol Biosynthesis TG(i-24:0/i-21:0/19:0) (SMP43242); De Novo Triacylglycerol Biosynthesis TG(i-24:0/i-21:0/20:0) (SMP43243); De Novo Triacylglycerol Biosynthesis TG(i-24:0/i-21:0/21:0) (SMP43244); De Novo Triacylglycerol Biosynthesis TG(i-24:0/i-21:0/22:0) (SMP43245); De Novo Triacylglycerol Biosynthesis TG(i-24:0/i-21:0/8:0) (SMP43246); De Novo Triacylglycerol Biosynthesis TG(i-24:0/i-21:0/a-13:0) (SMP43247); De Novo Triacylglycerol Biosynthesis TG(i-24:0/i-21:0/a-15:0) (SMP43248); De Novo Triacylglycerol Biosynthesis TG(i-24:0/i-21:0/a-17:0) (SMP43249); De Novo Triacylglycerol Biosynthesis TG(i-24:0/i-21:0/a-21:0) (SMP43250); De Novo Triacylglycerol Biosynthesis TG(i-24:0/i-21:0/a-25:0) (SMP43251); De Novo Triacylglycerol Biosynthesis TG(i-24:0/i-21:0/i-12:0) (SMP43252); De Novo Triacylglycerol Biosynthesis TG(i-24:0/i-21:0/i-13:0) (SMP43253); De Novo Triacylglycerol Biosynthesis TG(i-24:0/i-21:0/i-14:0) (SMP43254); De Novo Triacylglycerol Biosynthesis TG(i-24:0/i-21:0/i-15:0) (SMP43255); De Novo Triacylglycerol Biosynthesis TG(i-24:0/i-21:0/i-16:0) (SMP43256); De Novo Triacylglycerol Biosynthesis TG(i-24:0/i-21:0/i-17:0) (SMP43257); De Novo Triacylglycerol Biosynthesis TG(i-24:0/i-21:0/i-18:0) (SMP43258); De Novo Triacylglycerol Biosynthesis TG(i-24:0/i-21:0/i-19:0) (SMP43259); De Novo Triacylglycerol Biosynthesis TG(i-24:0/i-21:0/i-20:0) (SMP43260); De Novo Triacylglycerol Biosynthesis TG(i-24:0/i-21:0/i-21:0) (SMP43261); De Novo Triacylglycerol Biosynthesis TG(i-24:0/i-21:0/i-22:0) (SMP43262); De Novo Triacylglycerol Biosynthesis TG(i-24:0/i-22:0/10:0) (SMP43263); De Novo Triacylglycerol Biosynthesis TG(i-24:0/i-22:0/12:0) (SMP43264); De Novo Triacylglycerol Biosynthesis TG(i-24:0/i-22:0/13:0) (SMP43265); De Novo Triacylglycerol Biosynthesis TG(i-24:0/i-22:0/14:0) (SMP43266); De Novo Triacylglycerol Biosynthesis TG(i-24:0/i-22:0/15:0) (SMP43267); De Novo Triacylglycerol Biosynthesis TG(i-24:0/i-22:0/16:0) (SMP43268); De Novo Triacylglycerol Biosynthesis TG(i-24:0/i-22:0/17:0) (SMP43269); De Novo Triacylglycerol Biosynthesis TG(i-24:0/i-22:0/18:0) (SMP43270); De Novo Triacylglycerol Biosynthesis TG(i-24:0/i-22:0/19:0) (SMP43271); De Novo Triacylglycerol Biosynthesis TG(i-24:0/i-22:0/20:0) (SMP43272); De Novo Triacylglycerol Biosynthesis TG(i-24:0/i-22:0/21:0) (SMP43273); De Novo Triacylglycerol Biosynthesis TG(i-24:0/i-22:0/22:0) (SMP43274); De Novo Triacylglycerol Biosynthesis TG(i-24:0/i-22:0/8:0) (SMP43275); De Novo Triacylglycerol Biosynthesis TG(i-24:0/i-22:0/a-13:0) (SMP43276); De Novo Triacylglycerol Biosynthesis TG(i-24:0/i-22:0/a-15:0) (SMP43277); De Novo Triacylglycerol Biosynthesis TG(i-24:0/i-22:0/a-17:0) (SMP43278); De Novo Triacylglycerol Biosynthesis TG(i-24:0/i-22:0/a-21:0) (SMP43279); De Novo Triacylglycerol Biosynthesis TG(i-24:0/i-22:0/a-25:0) (SMP43280); De Novo Triacylglycerol Biosynthesis TG(i-24:0/i-22:0/i-12:0) (SMP43281); De Novo Triacylglycerol Biosynthesis TG(i-24:0/i-22:0/i-13:0) (SMP43282); De Novo Triacylglycerol Biosynthesis TG(i-24:0/i-22:0/i-14:0) (SMP43283); De Novo Triacylglycerol Biosynthesis TG(i-24:0/i-22:0/i-15:0) (SMP43284); De Novo Triacylglycerol Biosynthesis TG(i-24:0/i-22:0/i-16:0) (SMP43285); De Novo Triacylglycerol Biosynthesis TG(i-24:0/i-22:0/i-17:0) (SMP43286); De Novo Triacylglycerol Biosynthesis TG(i-24:0/i-22:0/i-18:0) (SMP43287); De Novo Triacylglycerol Biosynthesis TG(i-24:0/i-22:0/i-19:0) (SMP43288); De Novo Triacylglycerol Biosynthesis TG(i-24:0/i-22:0/i-20:0) (SMP43289); De Novo Triacylglycerol Biosynthesis TG(i-24:0/i-22:0/i-21:0) (SMP43290); De Novo Triacylglycerol Biosynthesis TG(i-24:0/i-22:0/i-22:0) (SMP43291); De Novo Triacylglycerol Biosynthesis TG(i-24:0/i-24:0/10:0) (SMP43292); De Novo Triacylglycerol Biosynthesis TG(i-24:0/i-24:0/12:0) (SMP43293); De Novo Triacylglycerol Biosynthesis TG(i-24:0/i-24:0/13:0) (SMP43294); De Novo Triacylglycerol Biosynthesis TG(i-24:0/i-24:0/14:0) (SMP43295); De Novo Triacylglycerol Biosynthesis TG(i-24:0/i-24:0/15:0) (SMP43296); De Novo Triacylglycerol Biosynthesis TG(i-24:0/i-24:0/16:0) (SMP43297); De Novo Triacylglycerol Biosynthesis TG(i-24:0/i-24:0/17:0) (SMP43298); De Novo Triacylglycerol Biosynthesis TG(i-24:0/i-24:0/18:0) (SMP43299); De Novo Triacylglycerol Biosynthesis TG(i-24:0/i-24:0/19:0) (SMP43300); De Novo Triacylglycerol Biosynthesis TG(i-24:0/i-24:0/20:0) (SMP43301); De Novo Triacylglycerol Biosynthesis TG(i-24:0/i-24:0/21:0) (SMP43302); De Novo Triacylglycerol Biosynthesis TG(i-24:0/i-24:0/22:0) (SMP43303); De Novo Triacylglycerol Biosynthesis TG(i-24:0/i-24:0/8:0) (SMP43304); De Novo Triacylglycerol Biosynthesis TG(i-24:0/i-24:0/a-13:0) (SMP43305); De Novo Triacylglycerol Biosynthesis TG(i-24:0/i-24:0/a-15:0) (SMP43306); De Novo Triacylglycerol Biosynthesis TG(i-24:0/i-24:0/a-17:0) (SMP43307); De Novo Triacylglycerol Biosynthesis TG(i-24:0/i-24:0/a-21:0) (SMP43308); De Novo Triacylglycerol Biosynthesis TG(i-24:0/i-24:0/a-25:0) (SMP43309); De Novo Triacylglycerol Biosynthesis TG(i-24:0/i-24:0/i-12:0) (SMP43310); De Novo Triacylglycerol Biosynthesis TG(i-24:0/i-24:0/i-13:0) (SMP43311); De Novo Triacylglycerol Biosynthesis TG(i-24:0/i-24:0/i-14:0) (SMP43312); De Novo Triacylglycerol Biosynthesis TG(i-24:0/i-24:0/i-15:0) (SMP43313); De Novo Triacylglycerol Biosynthesis TG(i-24:0/i-24:0/i-16:0) (SMP43314); De Novo Triacylglycerol Biosynthesis TG(i-24:0/i-24:0/i-17:0) (SMP43315); De Novo Triacylglycerol Biosynthesis TG(i-24:0/i-24:0/i-18:0) (SMP43316); De Novo Triacylglycerol Biosynthesis TG(i-24:0/i-24:0/i-19:0) (SMP43317); De Novo Triacylglycerol Biosynthesis TG(i-24:0/i-24:0/i-20:0) (SMP43318); De Novo Triacylglycerol Biosynthesis TG(i-24:0/i-24:0/i-21:0) (SMP43319); De Novo Triacylglycerol Biosynthesis TG(i-24:0/i-24:0/i-22:0) (SMP43320); De Novo Triacylglycerol Biosynthesis TG(i-24:0/i-24:0/i-24:0) (SMP43321); Glycerolipid metabolism (map00561); Glycerophospholipid metabolism (map00564)

Gene Ontology
Biological process: phosphatidylcholine biosynthetic process; fatty acid catabolic process; actin cytoskeleton reorganization; phosphatidylethanolamine biosynthetic process; negative regulation of transcription from RNA polymerase II promoter; positive regulation of transcription from RNA polymerase II promoter; organ regeneration; transcription, DNA-dependent; triglyceride biosynthetic process; cellular response to insulin stimulus; mitochondrial fission; positive regulation of histone deacetylation; regulation of fat cell differentiation; ruffle organization; triglyceride mobilization
Cellular component: nuclear membrane; transcription factor complex; cytosol; endoplasmic reticulum membrane
Molecular function: transcription coactivator activity; phosphatidate phosphatase activity